Model Exported from COBRA Toolbox (hongzhonglu/yeast_GEM_multi_omics_analysis): Glutathione metabolism
Organism: Saccharomyces cerevisiae S288C
15 reactions and 23 genes.

reaction | equation | compartment | EC | gene rule | PMID
hydrogen peroxide reductase (thioredoxin) | H+ + hydrogen peroxide + TRX1 -> 2 H2O + TRX1 disulphide | cytoplasm | - | (TRX2 and AHP1) or (TRX1 and AHP1) | -
thioredoxin | H+ + hydrogen peroxide + TRX1 -> 2 H2O + TRX1 disulphide | cytoplasm | - | (TRX2 and DOT5) or (DOT5 and TRX1) | -
thioredoxin reductase (NADPH) | NADPH + TRX1 disulphide -> NADP(+) + TRX1 | cytoplasm | - | (TRR1 and TRX2) or (TRR1 and TRX1) or TRR1 | -
Glutathione S-transferase 1 (EC 2.5.1.18) (GST-I) | RX + glutathione <-> HX + R-S-glutathione | cytoplasm | - | GTT1 | -
Cys-Gly metallodipeptidase DUG1 (EC 3.4.13.-) (Deficient in utilization of glutathione protein 1) (GSH degradosomal complex subunit DUG1) | H2O + R-S-Cysteinylglycine <-> L-glycine + S-Substituted L-cysteine | cytoplasm | - | DUG1 | -
L-cysteinylglycine dipeptidase | H2O + L-cysteinylglycine <-> L-cysteine + L-glycine | cytoplasm | - | DUG1 | -
gamma-glutamylcysteine synthetase | ATP + L-cysteine + L-glutamate -> ADP + H+ + L-gamma-glutamyl-L-cysteine + phosphate | cytoplasm | - | GSH1 | -
S-adenosylmethioninamine:cadaverine 3-aminopropyltransferase | S-adenosylmethioninamine + cadaverine -> 5'-S-methyl-5'-thioadenosine + H+ + aminopropylcadaverine | cytoplasm | - | SPE3 or SPE4 | -
glutathione oxidoreductase | glutathione disulfide + H+ + NADPH -> 2 glutathione + NADP(+) | cytoplasm | - | (GRX1 and GLR1) or (GRX3 and GLR1) or (GRX2 and GLR1) or (GRX4 and GLR1) | -
glutathione peridoxase | 2 glutathione + hydrogen peroxide -> glutathione disulfide + 2 H2O | cytoplasm | - | URE2 or GPX2 or GRX1 or GRX2 or HYR1 or GPX1 | -
glutathione:dehydroascorbate oxidoreductase | 2 glutathione + dehydroascorbate <-> glutathione disulfide + ascorbate | cytoplasm | - | ECM4 | -
Glutathione-specific gamma-glutamylcyclotransferase (Gamma-GCG) (EC 4.3.2.-) | glutathione -> L-cysteinylglycine + 5-oxo-L-proline | cytoplasm | - | GCG1 | -
Glutathione S-transferase 1 (EC 2.5.1.18) (GST-I) | glutathione + RX <-> HX + R-S-glutathione | cytoplasm | - | GTO3 or ECM4 | -
glutathione oxidoreductase | glutathione disulfide + H+ + NADPH -> 2 glutathione + NADP(+) | cytoplasm | - | GRX5 and GLR1 | -
glutathione peroxidase, mitochondria | 2 glutathione + hydrogen peroxide -> glutathione disulfide + 2 H2O | cytoplasm | - | GRX5 | -